folate transformations I in an organism or community that the file does not name
Subsystem of GCA_000297775.1 (dienerlab/2026_strain_course), a genome-scale metabolic model of an organism or community that the file does not name. It holds 5 reactions and 3 genes.

1. 5,10-methylenetetrahydrofolate:NADP+ oxidoreductase, EC 1.5.1.5
   NADP + 5-10-Methylenetetrahydrofolate ⇌ NADPH + 5-10-Methenyltetrahydrofolate  (cytosol)
   Genes: JH815518_1_173
   KEGG R01220; MetaNetX MNXR101749

2. 5,10-Methenyltetrahydrofolate 5-hydrolase(decyclizing), EC 3.5.4.9
   H2O + 5-10-Methenyltetrahydrofolate ⇌ H+ + 10-Formyltetrahydrofolate  (cytosol)
   Genes: JH815518_1_173
   KEGG R01655; MetaNetX MNXR101748

3. Formate:tetrahydrofolate ligase (ADP-forming), EC 6.3.4.3
   ATP + Formate + Tetrahydrofolate → Phosphate + ADP + 10-Formyltetrahydrofolate  (cytosol)
   Genes: JH815513_1_4
   KEGG R00943; MetaNetX MNXR99672

4. 5,10-Methylenetetrahydrofolate:glycine hydroxymethyltransferase, EC 2.1.2.1
   H2O + Glycine + 5-10-Methylenetetrahydrofolate ⇌ L-Serine + Tetrahydrofolate  (cytosol)
   Genes: JH815518_1_19
   KEGG R00945; MetaNetX MNXR100142

5. 5,10-methylenetetrahydromethanopterin:glycine hydroxymethyltransferase, EC 2.1.2.1
   L-Serine + H4MPT → H2O + Glycine + 5,10-Methylenetetrahydromethanopterin  (cytosol)
   Genes: JH815518_1_19 Closed in the default model.